S99_minglc_871_04-11-2021 (andreas-wagner-uzh/community-assembly-2022): Glycolysis / Gluconeogenesis
Organism: an organism or community that the file does not name
7 reactions.
The model file names no subsystems; reactions are grouped by the subsystem or pathway that their identifiers have in BiGG, VMH, KEGG or MetaCyc, so a group may be only a fragment of its pathway.

1. D-Glyceraldehyde-3-phosphate:NAD+ oxidoreductase(phosphorylating)
   NADH + H+ + 1,3-Bisphospho-D-glycerate -> NAD + Phosphate + Glyceraldehyde3-phosphate  (cytosol)

2. 1,6-Diphosphofructose aldolase
   1,6-di-O-phosphonato-beta-D-fructofuranose <-> Glycerone-phosphate + Glyceraldehyde3-phosphate  (cytosol)

3. D-glyceraldehyde 3-phosphate:NADP+ oxidoreductase
   H2O + NADP + Glyceraldehyde3-phosphate -> NADPH + H+ + 3pg  (cytosol)

4. D-Glyceraldehyde-3-phosphate:NADP+ oxidoreductase(phosphorylating)
   NADPH + H+ + 1,3-Bisphospho-D-glycerate -> NADP + Phosphate + Glyceraldehyde3-phosphate  (cytosol)

5. Glucose-1-phosphatase
   H2O + Glucose-1-phosphate -> Phosphate + ALPHA-D-GLUCOSE  (cytosol)

6. alcohol dehydrogenase, forward rxn (ethanol -> acetaldehyde)
   Pyrroloquinoline-quinone + etoh <-> Acetaldehyde + PQQH2  (cytosol)

7. ITP:oxaloacetate carboxy-lyase (transphosphorylating)
   Oxaloacetate + ITP -> CO2 + Phosphoenolpyruvate + IDP  (cytosol)